Nucleotide salvage pathway in Paraclostridium bifermentans ATCC 19299
Subsystem of Clostridium bifermentans ATCC 19299 (qBioTurin/EpiCell_CDifficile), a genome-scale metabolic model of Paraclostridium bifermentans ATCC 19299. It holds 4 reactions and 5 genes.

1. Adenine Phosphoribosyltransferase, EC 2.4.2.7, 2.4.2.8
   Adenine + 5-Phospho-alpha-D-ribose 1-diphosphate → AMP + Diphosphate  (cytosol)
   Genes: g.208271.CDS.789

2. Guanine Phosphoribosyltransferase, EC 2.4.2.22, 2.4.2.7, 2.4.2.8
   Guanine + 5-Phospho-alpha-D-ribose 1-diphosphate → GMP + Diphosphate  (cytosol)
   Genes: g.208271.CDS.2289 or g.208271.CDS.2553

3. Hypoxanthine Phosphoribosyltransferase (Hypoxanthine), EC 2.4.2.8
   Hypoxanthine + 5-Phospho-alpha-D-ribose 1-diphosphate → IMP + Diphosphate  (cytosol)
   Genes: g.208271.CDS.2553 or g.208271.CDS.2289

4. uracil phosphoribosyltransferase, EC 2.4.2.9
   5-Phospho-alpha-D-ribose 1-diphosphate + uracil → Diphosphate + UMP  (cytosol)
   Genes: g.208271.CDS.2677 and (g.208271.CDS.2416 or g.208271.CDS.2677)